Vitamins and Cofactor Biosynthesis in Bacteroides vulgatus ATCC 8482
Subsystem of EMBL GEMs Bacteroides vulgatus ATCC 8482, a genome-scale metabolic model of Bacteroides vulgatus ATCC 8482. It holds 4 reactions and 2 genes.
The model file names no subsystems; reactions are grouped by the subsystem or pathway that their identifiers have in BiGG, VMH, KEGG or MetaCyc, so a group may be only a fragment of its pathway.

1. Hydroxymethylpyrimidine kinase (CTP)
   4-Amino-5-hydroxymethyl-2-methylpyrimidine + CTP => 4-Amino-2-methyl-5-phosphomethylpyrimidine + CDP + H+  (cytosol)
   Genes: thiD

2. Hydroxymethylpyrimidine kinase (UTP)
   4-Amino-5-hydroxymethyl-2-methylpyrimidine + UTP => 4-Amino-2-methyl-5-phosphomethylpyrimidine + H+ + UDP  (cytosol)
   Genes: thiD

3. Hydroxymethylpyrimidine kinase (GTP)
   4-Amino-5-hydroxymethyl-2-methylpyrimidine + GTP => 4-Amino-2-methyl-5-phosphomethylpyrimidine + GDP + H+  (cytosol)
   Genes: thiD

4. Phosphopantothenate-cysteine ligase, EC 6.3.2.5
   D-4'-Phosphopantothenate + CTP + L-Cysteine => N-((R)-4-Phosphopantothenoyl)-L-cysteine + CDP + H+ + Phosphate  (cytosol)
   Genes: coaBC